ModelinRefCondition_utp_c (bgoli/cbmpy-dev): Riboflavin metabolism
Organism: an organism or community that the file does not name
3 reactions.
The model file names no subsystems; reactions are grouped by the subsystem or pathway that their identifiers have in BiGG, VMH, KEGG or MetaCyc, so a group may be only a fragment of its pathway.

1. acid phosphatase (FMN) (ACP1_FMN), EC 3.1.3.102, 3.1.3.2
   H2O + FMN → Phosphate + Riboflavin  (cytosol)

2. GTP cyclohydrolase II (GTPCII)
   3 H2O + GTP → 2 H+ + Diphosphate + Formate + 2,5-Diamino-6-hydroxy-4-(5'-phosphoribosylamino)-pyrimidine  (cytosol)

3. diaminohydroxyphosphoribosylaminopyrimidine deaminase (DHPPDA)
   H+ + H2O + 2,5-Diamino-6-hydroxy-4-(5'-phosphoribosylamino)-pyrimidine → Ammonium + 5-Amino-6-(5'-phosphoribosylamino)uracil  (cytosol)